Arabinogalactan biosynthesis - Mycobacterium - Arthrobacter sp. Hiyo4
KEGG pathway arty00572
Organism: Arthrobacter sp. Hiyo4 (Prokaryotes > Bacteria > Actinomycetota > Arthrobacter)
Genes are placed on KEGG's reference pathway by orthology. The organism may not use every step.
Class: Metabolism > Glycan biosynthesis and metabolism

## Galactofuranan biosynthesis, decaprenyl phosphate + UDP-GlcNAc (+ dTDP-Rha/UDP-Galf) => GL-5 (module M00888, partly present)
1. Decaprenol phosphate + UDP-N-acetyl-D-glucosamine => GlcNAc-pyrophosphoryldecaprenol. Reaction R12075. No gene is listed for this step.
2. GlcNAc-pyrophosphoryldecaprenol + dTDP-L-rhamnose => Rhamnosyl-N-acetyl-glucosaminyl-decaprenyl diphosphate. Reaction R12077. No gene is listed for this step.
3. Rhamnosyl-N-acetyl-glucosaminyl-decaprenyl diphosphate + UDP-alpha-D-galactofuranose => Glycolipid 3. UDP-alpha-D-galactofuranose + Rhamnosyl-N-acetyl-glucosaminyl-decaprenyl diphosphate <=> UDP + Glycolipid 3 (R12078, EC 2.4.1.287). Catalysed by rhamnopyranosyl-N-acetylglucosaminyl-diphospho-decaprenol beta-1,3/1,4-galactofuranosyltransferase: AHiyo4_31090.
4. Glycolipid 3 => Glycolipid 4. UDP-alpha-D-galactofuranose + Glycolipid 3 <=> UDP + Glycolipid 4 (R12079, EC 2.4.1.287). Catalysed by rhamnopyranosyl-N-acetylglucosaminyl-diphospho-decaprenol beta-1,3/1,4-galactofuranosyltransferase: AHiyo4_31090.
5. Glycolipid 4 => Glycolipid 5. UDP-alpha-D-galactofuranose + Glycolipid 4 <=> UDP + Glycolipid 5 (R12080, EC 2.4.1.288). Catalysed by galactofuranosylgalactofuranosylrhamnosyl-N-acetylglucosaminyl-diphospho-decaprenol beta-1,5/1,6-galactofuranosyltransferase: AHiyo4_32360.
